2-Oxocarboxylic acid metabolism - Macrococcus brunensis
KEGG pathway mbru01210
Organism: Macrococcus brunensis (Prokaryotes > Bacteria > Bacilli > Macrococcus)
Genes are placed on KEGG's reference pathway by orthology. The organism may not use every step.
Class: Pathway map

[Citrate cycle, first carbon oxidation, oxaloacetate => 2-oxoglutarate (module M00010, complete in this genome)]
1) Oxaloacetate + Acetyl-CoA => Citrate. Citrate + CoA <=> Acetyl-CoA + H2O + Oxaloacetate (R00351, EC 2.3.3.1). Catalysed by citrate synthase: MGG13_07840.
2) Citrate => Isocitrate. Citrate <=> cis-Aconitate + H2O (R01325, EC 4.2.1.3). Catalysed by aconitate hydratase: acnA (MGG13_05955). Then: Isocitrate <=> cis-Aconitate + H2O (R01900, EC 4.2.1.3). Catalysed by aconitate hydratase: acnA. Alternatively: Citrate <=> Isocitrate (R01324, EC 4.2.1.3). Catalysed by aconitate hydratase: acnA.
3) Isocitrate => 2-Oxoglutarate. Isocitrate + NADP+ <=> Oxalosuccinate + NADPH + H+ (R01899, EC 1.1.1.42). Catalysed by isocitrate dehydrogenase: icd (MGG13_07835). Then: Oxalosuccinate <=> 2-Oxoglutarate + CO2 (R00268, EC 1.1.1.42). Catalysed by isocitrate dehydrogenase: icd. Alternatively: Isocitrate + NADP+ <=> 2-Oxoglutarate + CO2 + NADPH + H+ (R00267, EC 1.1.1.42). Catalysed by isocitrate dehydrogenase: icd.

[Further reactions]
  3-Methyl-2-oxobutanoic acid <=> L-Valine. L-Valine + 2-Oxoglutarate <=> 3-Methyl-2-oxobutanoic acid + L-Glutamate (R01214, EC 2.6.1.42). Catalysed by branched-chain amino acid aminotransferase: MGG13_10460.
  (S)-3-Methyl-2-oxopentanoic acid <=> L-Isoleucine. L-Isoleucine + 2-Oxoglutarate <=> (S)-3-Methyl-2-oxopentanoic acid + L-Glutamate (R02199, EC 2.6.1.42). Catalysed by branched-chain amino acid aminotransferase: MGG13_10460.
  L-Aspartate => 4-Phospho-L-aspartate. ATP + L-Aspartate <=> ADP + 4-Phospho-L-aspartate (R00480, EC 2.7.2.4). Catalysed by aspartate kinase: MGG13_01815, MGG13_05795.
  4-Phospho-L-aspartate => L-Aspartate 4-semialdehyde. L-Aspartate 4-semialdehyde + Orthophosphate + NADP+ <=> 4-Phospho-L-aspartate + NADPH + H+ (R02291, EC 1.2.1.11). Catalysed by aspartate-semialdehyde dehydrogenase: MGG13_01820.
  Links 2-Oxoglutarate + L-Phenylalanine and L-Glutamate + Phenylpyruvate. L-Phenylalanine + 2-Oxoglutarate <=> Phenylpyruvate + L-Glutamate (R00694, EC 2.6.1.1). Catalysed by aspartate aminotransferase: MGG13_06370.
  Links 2-Oxoglutarate + L-Tyrosine and L-Glutamate + 3-(4-Hydroxyphenyl)pyruvate. L-Tyrosine + 2-Oxoglutarate <=> 3-(4-Hydroxyphenyl)pyruvate + L-Glutamate (R00734, EC 2.6.1.1). Catalysed by aspartate aminotransferase: MGG13_06370.
  2-Oxoglutarate => Succinyl-CoA. 2 Reduced ferredoxin + Succinyl-CoA + CO2 + 2 H+ <=> 2 Oxidized ferredoxin + 2-Oxoglutarate + CoA (R01197, EC 1.2.7.11, 1.2.7.3). Catalysed by 2-oxoglutarate/2-oxoacid ferredoxin oxidoreductase subunit alpha: MGG13_05365; 2-oxoglutarate/2-oxoacid ferredoxin oxidoreductase subunit beta: MGG13_05370.
  2-Oxoglutarate => Succinyl-CoA. 2-Oxoglutarate + CoA + NAD+ <=> Succinyl-CoA + CO2 + NADH + H+ (R08549, EC 1.2.1.105). Catalysed by 2-oxoglutarate dehydrogenase E1 component: MGG13_06170; dihydrolipoyl dehydrogenase: lpdA (MGG13_00390), lpdA (MGG13_04320); 2-oxoglutarate dehydrogenase E2 component (dihydrolipoamide succinyltransferase): odhB (MGG13_06165).
  2-Oxoadipate => Glutaryl-CoA. 2-Oxoadipate + CoA + NAD+ <=> Glutaryl-CoA + CO2 + NADH + H+ (R01933, EC 1.2.1.-). Catalysed by dihydrolipoyl dehydrogenase: lpdA; 2-oxoglutarate dehydrogenase E2 component (dihydrolipoamide succinyltransferase): odhB.
  Pyruvate => Acetyl-CoA. Pyruvate + CoA + NAD+ <=> Acetyl-CoA + CO2 + NADH + H+ (R00209, EC 1.2.1.104). Catalysed by pyruvate dehydrogenase E1 component subunit alpha: pdhA (MGG13_04305); pyruvate dehydrogenase E1 component subunit beta: MGG13_04310; dihydrolipoyl dehydrogenase: lpdA; pyruvate dehydrogenase E2 component (dihydrolipoyllysine-residue acetyltransferase): MGG13_04315.
  Pyruvate => Acetyl-CoA. 2 Reduced ferredoxin + Acetyl-CoA + CO2 + 2 H+ <=> 2 Oxidized ferredoxin + Pyruvate + CoA (R01196, EC 1.2.7.11). Catalysed by 2-oxoglutarate/2-oxoacid ferredoxin oxidoreductase subunit alpha: MGG13_05365; 2-oxoglutarate/2-oxoacid ferredoxin oxidoreductase subunit beta: MGG13_05370.
  3-Methyl-2-oxobutanoic acid => 2-Methylpropanoyl-CoA. 3-Methyl-2-oxobutanoic acid + CoA + NAD+ <=> 2-Methylpropanoyl-CoA + CO2 + NADH + H+ (R01210, EC 1.2.1.25). Catalysed by 2-oxoisovalerate dehydrogenase E1 component subunit alpha: MGG13_00395; 2-oxoisovalerate dehydrogenase E1 component subunit beta: MGG13_00400; dihydrolipoyl dehydrogenase: lpdA; 2-oxoisovalerate dehydrogenase E2 component (dihydrolipoyl transacylase): MGG13_00405.
  2-Oxobutanoate <=> (S)-2-Aminobutanoate. (S)-2-Aminobutanoate + 2-Oxoglutarate <=> 2-Oxobutanoate + L-Glutamate (R10991, EC 2.6.1.42). Catalysed by branched-chain amino acid aminotransferase: MGG13_10460.
  (S)-3-Methyl-2-oxopentanoic acid => (S)-2-Methylbutanoyl-CoA. (S)-3-Methyl-2-oxopentanoic acid + CoA + NAD+ <=> (S)-2-Methylbutanoyl-CoA + CO2 + NADH + H+ (R03171, EC 1.2.1.25). Catalysed by 2-oxoisovalerate dehydrogenase E1 component subunit alpha: MGG13_00395; 2-oxoisovalerate dehydrogenase E1 component subunit beta: MGG13_00400; dihydrolipoyl dehydrogenase: lpdA; 2-oxoisovalerate dehydrogenase E2 component (dihydrolipoyl transacylase): MGG13_00405.
  Oxaloacetate <=> L-Aspartate. L-Aspartate + 2-Oxoglutarate <=> Oxaloacetate + L-Glutamate (R00355, EC 2.6.1.1). Catalysed by aspartate aminotransferase: MGG13_06370.
  4-Methyl-2-oxopentanoate <=> L-Leucine. L-Leucine + 2-Oxoglutarate <=> 4-Methyl-2-oxopentanoate + L-Glutamate (R01090, EC 2.6.1.42). Catalysed by branched-chain amino acid aminotransferase: MGG13_10460.
  4-Methyl-2-oxopentanoate => 3-Methylbutanoyl-CoA. 4-Methyl-2-oxopentanoate + CoA + NAD+ <=> 3-Methylbutanoyl-CoA + CO2 + NADH + H+ (R01651, EC 1.2.1.25). Catalysed by 2-oxoisovalerate dehydrogenase E1 component subunit alpha: MGG13_00395; 2-oxoisovalerate dehydrogenase E1 component subunit beta: MGG13_00400; dihydrolipoyl dehydrogenase: lpdA; 2-oxoisovalerate dehydrogenase E2 component (dihydrolipoyl transacylase): MGG13_00405.
  Links 2-Oxo-5-methylthiopentanoic acid and Homomethionine. 2-Oxo-5-methylthiopentanoic acid + L-Amino acid <=> Homomethionine + 2-Oxo acid (R08622, EC 2.6.1.-). Catalysed by branched-chain amino acid aminotransferase: MGG13_10460.
  Links 2-Oxo-6-methylthiohexanoic acid and Dihomomethionine. 2-Oxo-6-methylthiohexanoic acid + L-Amino acid <=> Dihomomethionine + 2-Oxo acid (R08626, EC 2.6.1.-). Catalysed by branched-chain amino acid aminotransferase: MGG13_10460.

[Modules complete in this genome]
  Citrate cycle, first carbon oxidation, oxaloacetate => 2-oxoglutarate (M00010)
  Citrate cycle, second carbon oxidation, 2-oxoglutarate => oxaloacetate (M00011)
  Pyruvate oxidation, pyruvate => acetyl-CoA (M00307)
